One subsystem of YL2 (AGStecher/OMM12-Resource), a genome-scale metabolic model of Bifidobacterium animalis: 10 reactions and 5 genes.

1. (2R,3S)-3-methylmalate:NAD+ oxidoreductase, EC 1.1.1.85
   NAD + D-erythro-3-Methylmalate => CO2 + NADH + 2-Oxobutyrate  (cytosol)
   Genes: QQQ90711_1

2. L-Leucine:2-oxoglutarate aminotransferase, EC 2.6.1.42
   2-Oxoglutarate + L-Leucine <=> L-Glutamate + 4MOP  (cytosol)
   Genes: QQQ90112_1

3. L-Valine:2-oxoglutarate aminotransferase, EC 2.6.1.42
   2-Oxoglutarate + L-Valine <=> L-Glutamate + 3-Methyl-2-oxobutanoate  (cytosol)
   Genes: QQQ90112_1

4. L-Isoleucine:2-oxoglutarate aminotransferase, EC 2.6.1.42
   2-Oxoglutarate + L-Isoleucine <=> L-Glutamate + 3MOP  (cytosol)
   Genes: QQQ90112_1

5. acetyl-CoA:3-methyl-2-oxobutanoate C-acetyltransferase (thioester-hydrolysing, carboxymethyl-forming), EC 2.3.3.13, 4.1.3.12
   H2O + Acetyl-CoA + 3-Methyl-2-oxobutanoate => H+ + CoA + 2-Isopropylmalate  (cytosol)
   Genes: QQQ89738_1

6. 2-Isopropylmalate hydro-lyase, EC 4.2.1.33
   2-Isopropylmalate <=> H2O + 2-Isopropylmaleate  (cytosol)
   Genes: QQQ89761_1 and QQQ89762_1

7. 3-Isopropylmalate hydro-lyase, EC 4.2.1.33
   3-Isopropylmalate <=> H2O + 2-Isopropylmaleate  (cytosol)
   Genes: QQQ89761_1 and QQQ89762_1

8. 3-isopropylmalate dehydratase, EC 4.2.1.33
   2-Isopropylmalate <=> 3-Isopropylmalate  (cytosol)
   Genes: QQQ89761_1 and QQQ89762_1

9. 3-Isopropylmalate:NAD+ oxidoreductase, EC 1.1.1.85
   NAD + 3-Isopropylmalate <=> H+ + NADH + 2-isopropyl-3-oxosuccinate  (cytosol)
   Genes: QQQ90711_1

10. 3-isopropylmalate dehydrogenase, EC 1.1.1.85
   NAD + 3-Isopropylmalate => CO2 + NADH + 4MOP  (cytosol)
   Genes: QQQ90711_1

Subsystem: L-leucine biosynthesis